One subsystem of AGORA2 Bacillus cereus VD107, a genome-scale metabolic model of Bacillus cereus VD107, version 2.01: 4 reactions and 4 genes.

- CMP-N-acetyl-beta-neuraminate(2-) + alpha-N-acetylneuraminosyl-(2->3)-beta-D-galactosyl-(1->4)-beta-D-glucosylceramide(1-) ⇌ CMP + GD3 + H+ in the cytosol. CMP-N-acetylneuraminate:alpha-N-acetylneuraminyl-2,3-beta-D-galactoside alpha-2,8-N-acetylneuraminyltransferase, encoded by IIM_RS15370.
- alpha-N-Acetylneuraminyl-2,3-beta-D-galactosyl-R + CMP-N-acetyl-beta-neuraminate(2-) ⇌ alpha-N-Acetylneuraminyl-2,8-alpha-N-acetylneuraminyl-2,3-beta-D- galactosyl-R + CMP + H+ in the cytosol. CMP-N-acetylneuraminate:alpha-N-acetylneuraminyl-2,3-beta-D-galactoside alpha-2,8-N-acetylneuraminyltransferase, encoded by IIM_RS15370.
- N-acetylneuraminate + GT1b ⇌ GQ1 + H2O in the cytosol. Acylneuraminyl hydrolase, encoded by IIM_RS13260 or IIM_RS01145 or IIM_RS10325.
- N-acetylneuraminate + D-galactosyl-N-acylsphingosine + H+ ⇌ N-Acetylneuraminyl-Galactosylceramide + H2O in the cytosol. Acylneuraminyl hydrolase, encoded by IIM_RS13260 or IIM_RS01145 or IIM_RS10325.

Genes: IIM_RS15370, IIM_RS13260, IIM_RS01145, IIM_RS10325

Subsystem: N-glycan degradation